A KEGG organism pathway
Organism: Salmonella enterica subsp. enterica serovar Agona 24249 (Prokaryotes > Bacteria > Enterobacteria > Salmonella)
Genes are placed on KEGG's reference pathway by orthology. The organism may not use every step.

Reactions
- D-Ornithine => Putrescine. D-Ornithine <=> Putrescine + CO2 (R12304, EC 4.1.1.116). Catalysed by D-ornithine/D-lysine decarboxylase: Q786_11650.
- L-Arginine <=> D-Arginine (R00567, EC 5.1.1.10). Catalysed by amino-acid racemase: Q786_14585.
- L-Alanine <=> D-Alanine (R00401, EC 5.1.1.1). Catalysed by alanine racemase: Q786_06175, alr (Q786_20840).
- D-Alanine => D-Alanyl-D-alanine. ATP + 2 D-Alanine <=> ADP + Orthophosphate + D-Alanyl-D-alanine (R01150, EC 6.3.2.4). Catalysed by D-alanine-D-alanine ligase: ddl (Q786_00650), Q786_01870.
- L-Aspartate <=> D-Aspartate (R00491, EC 5.1.1.13). Catalysed by aspartate racemase: Q786_22395.
- L-Glutamine <=> D-Glutamine (R00579, EC 5.1.1.10). Catalysed by amino-acid racemase: Q786_14585.
- D-Glutamine => D-Glutamate. D-Glutamine + H2O <=> D-Glutamate + Ammonia (R01579, EC 3.5.1.2). Catalysed by glutaminase: Q786_07615.
- D-Glutamate => UDP-N-acetylmuramoyl-L-alanyl-D-glutamate. ATP + UDP-N-acetylmuramoyl-L-alanine + D-Glutamate <=> ADP + Orthophosphate + UDP-N-acetylmuramoyl-L-alanyl-D-glutamate (R02783, EC 6.3.2.9). Catalysed by UDP-N-acetylmuramoylalanine--D-glutamate ligase: murD (Q786_00630).
- N-Acetyl-D-glutamate <=> N-Acetyl-L-glutamate (R13097, EC 5.1.1.25). Catalysed by L-Ala-D/L-Glu epimerase / N-acetyl-D-glutamate racemase: Q786_06790.
- L-Glutamate <=> D-Glutamate (R00260, EC 5.1.1.3). Catalysed by glutamate racemase: Q786_20250.
- L-Serine <=> D-Serine (R00589, EC 5.1.1.10). Catalysed by amino-acid racemase: Q786_14585.
- D-Serine <=> Pyruvate. D-Serine <=> Pyruvate + Ammonia (R00221, EC 4.3.1.18). Catalysed by D-serine dehydratase: Q786_18645.
- L-Ornithine <=> D-Ornithine (R00672, EC 5.1.1.10, 5.1.1.12). Catalysed by ornithine racemase: Q786_11640; amino-acid racemase: Q786_14585.
- D-Phenylalanine => Phenylpyruvate. D-Phenylalanine + H2O + Quinone <=> Phenylpyruvate + Ammonia + Hydroquinone (R01374, EC 1.4.5.1). Catalysed by D-amino-acid dehydrogenase: Q786_06170.
- L-Cysteine <=> D-Cysteine (R00903, EC 5.1.1.10). Catalysed by amino-acid racemase: Q786_14585.
- D-Cysteine => Pyruvate. D-Cysteine + H2O <=> Hydrogen sulfide + Ammonia + Pyruvate (R01874, EC 4.4.1.15). Catalysed by D-cysteine desulfhydrase: Q786_05445.
- LL-2,6-Diaminoheptanedioate <=> meso-2,6-Diaminoheptanedioate (R02735, EC 5.1.1.7). Catalysed by diaminopimelate epimerase: dapF (Q786_19340).
- meso-2,6-Diaminoheptanedioate => L-Lysine. meso-2,6-Diaminoheptanedioate <=> L-Lysine + CO2 (R00451, EC 4.1.1.20). Catalysed by diaminopimelate decarboxylase: Q786_14575.
- L-Lysine <=> D-Lysine (R00460, EC 5.1.1.10). Catalysed by amino-acid racemase: Q786_14585.
- D-Lysine => Cadaverine. D-Lysine <=> Cadaverine + CO2 (R12305, EC 4.1.1.116). Catalysed by D-ornithine/D-lysine decarboxylase: Q786_11650.

Compounds on the reference map, across all species
Pyruvate; L-Glutamate; 2-Oxoglutarate; Oxaloacetate; Glycine; L-Alanine; L-Lysine; L-Aspartate; L-Arginine; L-Glutamine; L-Serine; L-Methionine; L-Ornithine; L-Phenylalanine; Acetaldehyde; L-Cysteine; D-Alanine; Putrescine; L-Histidine; L-Proline; Phenylpyruvate; L-Threonine; D-Glutamate; D-Aspartate; 5-Aminopentanoate; 2,5-Dioxopentanoate; D-Ornithine; N-Acetyl-L-glutamate; LL-2,6-Diaminoheptanedioate; meso-2,6-Diaminoheptanedioate; UDP-N-acetylmuramoyl-L-alanyl-D-glutamate; D-Lysine; D-Serine; D-Proline; D-Arginine; D-Cysteine; D-Glutamine; D-Threonine; D-Methionine; D-Alanyl-D-alanine; 5-Amino-2-oxopentanoic acid; Hydroxyproline; 4-Methylthio-2-oxobutanoic acid; Bacitracin; Cadaverine; D-Lombricine; 5-Oxo-D-proline; D-Phenylalanine; N-Phospho-D-lombricine; 6-Amino-2-oxohexanoate; 2-Amino-4-oxopentanoic acid; cis-4-Hydroxy-D-proline; 1-Pyrroline-2-carboxylate; 5-Guanidino-2-oxopentanoate; 5-D-Glutamyl-D-glutamyl-peptide; (2R,4S)-2,4-Diaminopentanoate; O-D-Alanyl-poly(ribitol phosphate); 1-Pyrroline-4-hydroxy-2-carboxylate; D-Alanyl-alanyl-poly(glycerolphosphate); (2R,5S)-2,5-Diaminohexanoate; N-Acetyl-D-phenylalanine; 2-Amino-5-oxohexanoate; Linatine; 2-Oxo-4-hydroxy-5-aminovalerate; Pyrrole-2-carboxylate; D-Histidine; Staphylopine; (2S)-2-Amino-4-{[(1R)-1-carboxy-2-(1H-imidazol-4-yl)ethyl]amino}butanoate; N-Acetyl-D-glutamate

Name of this pathway: D-Amino acid metabolism - Salmonella enterica subsp. enterica serovar Agona 24249
KEGG pathway sens00470
Class: Metabolism > Metabolism of other amino acids

Related pathways
- Glycolysis / Gluconeogenesis; Citrate cycle (TCA cycle); Alanine, aspartate and glutamate metabolism; Glycine, serine and threonine metabolism; Cysteine and methionine metabolism; Lysine biosynthesis; Lysine degradation; Arginine and proline metabolism; Histidine metabolism; Phenylalanine metabolism; Peptidoglycan biosynthesis; Pyruvate metabolism
